Cardiolipin Biosynthesis CL(a-13:0/i-20:0/i-18:0/i-16:0)[rac] (PW498912)

Organism: Homo sapiens
Category: Metabolic

Summary
Cardiolipin (CL) is an important component of the inner mitochondrial membrane where it constitutes about 20% of the total lipid composition. It is essential for the optimal function of numerous enzymes that are involved in mitochondrial energy metabolism (Wikipedia). Cardiolipin biosynthesis occurs mainly in the mitochondria, but there also exists an alternative synthesis route for CDP-diacylglycerol that takes place in the endoplasmic reticulum. This second route may supplement this pathway. All membrane-localized enzymes are coloured dark green in the image. First, dihydroxyacetone phosphate (or glycerone phosphate) from glycolysis is used by the cytosolic enzyme glycerol-3-phosphate dehydrogenase [NAD(+)] to synthesize sn-glycerol 3-phosphate. Second, the mitochondrial outer membrane enzyme glycerol-3-phosphate acyltransferase esterifies an acyl-group to the sn-1 position of sn-glycerol 3-phosphate to form 1-acyl-sn-glycerol 3-phosphate (lysophosphatidic acid or LPA). Third, the enzyme 1-acyl-sn-glycerol-3-phosphate acyltransferase converts LPA into phosphatidic acid (PA or 1,2-diacyl-sn-glycerol 3-phosphate) by esterifying an acyl-group to the sn-2 position of the glycerol backbone. PA is then transferred to the inner mitochondrial membrane to continue cardiolipin synthesis. Fourth, magnesium-dependent phosphatidate cytidylyltransferase catalyzes the conversion of PA into CDP-diacylglycerol. Fifth, CDP-diacylglycerol--glycerol-3-phosphate 3-phosphatidyltransferase synthesizes phosphatidylglycerophosphate (PGP). Sixth, phosphatidylglycerophosphatase and protein-tyrosine phosphatase dephosphorylates PGP to form phosphatidylglycerol (PG). Last, cardiolipin synthase catalyzes the synthesis of cardiolipin by transferring a phosphatidyl group from a second CDP-diacylglycerol to PG. It requires a divalent metal cation cofactor.

Reactions among these elements
1. Dihydroxyacetone phosphate + NADH => Glycerol 3-phosphate + NAD; catalysed by Glycerol-3-phosphate dehydrogenase [NAD(+)], cytoplasmic (GPD1)
2. Anteisotridecanoyl-CoA + Glycerol 3-phosphate => Coenzyme A + LysoPA(a-13:0/0:0); catalysed by Glycerol-3-phosphate acyltransferase (GPAM)
3. LysoPA(a-13:0/0:0) + Isoeicosanoyl-CoA => PA(a-13:0/i-20:0) + Coenzyme A; catalysed by 1-Acyl-sn-glycerol-3-phosphate acyltransferase epsilon (AGPAT5)
4. Cytidine triphosphate + PA(a-13:0/i-20:0) => Pyrophosphate + CDP-DG(a-13:0/i-20:0); catalysed by Phosphatidate cytidylyltransferase 2 (CDS2)
5. CDP-DG(a-13:0/i-20:0) + Glycerol 3-phosphate => PGP(a-13:0/i-20:0) + Cytidine monophosphate; catalysed by CDP-diacylglycerol--glycerol-3-phosphate 3-phosphatidyltransferase, mitochondrial (PGS1)

Proteins
Glycerol-3-phosphate dehydrogenase [NAD(+)], cytoplasmic (GPD1, P21695); 1-Acyl-sn-glycerol-3-phosphate acyltransferase epsilon (AGPAT5, Q9NUQ2); Phosphatidate cytidylyltransferase 2 (CDS2, O95674); CDP-diacylglycerol--glycerol-3-phosphate 3-phosphatidyltransferase, mitochondrial (PGS1, Q32NB8); Phosphatidylglycerophosphatase and protein-tyrosine phosphatase 1 (PTPMT1, Q8WUK0); Cardiolipin synthase (CRLS1, Q9UJA2); Glycerol-3-phosphate acyltransferase

Genes in the diagram
GPAM

Metabolites
Anteisotridecanoyl-CoA; CDP-DG(a-13:0/i-20:0); CDP-DG(i-18:0/i-16:0); Coenzyme A; Cytidine monophosphate; Cytidine triphosphate; Dihydroxyacetone phosphate; Glycerol 3-phosphate; Hydrogen Ion; Isoeicosanoyl-CoA; LysoPA(a-13:0/0:0); NAD; NADH; PA(a-13:0/i-20:0); PG(16:0/16:0); PGP(a-13:0/i-20:0); Phosphate; Pyrophosphate; Water

References
PMID 16678169, PMID 21173190, PMID 22409430, PMID 16460752